# Nonribosomal peptide structures - Rhizobium sp. N1341
KEGG pathway rhn01054
Organism: Rhizobium sp. N1341 (Prokaryotes > Bacteria > Alphaproteobacteria > Rhizobium)
Derived from the reference map by orthology, which does not show that the pathway is active here.
Class: Metabolism > Metabolism of terpenoids and polyketides

[Genes]
- AMJ98_CH02925: Asp/Glu/hydantoin racemase protein [K01779; EC 5.1.1.13]
